Reactions with no subsystem in Streptococcus pyogenes serotype M28 (strain MGAS6180) (part 3 of 4)
Subsystem of Path2Models BMID000000141779, a genome-scale metabolic model of Streptococcus pyogenes serotype M28 (strain MGAS6180). It holds 547 reactions and 323 genes.

- a cleaved type IV prepillin + a peptide <-> a type IV prepillin in the intracellular. MNXR61801_i (EC 3.4.23.43), encoded by MetaCyc_GHAD_1252_MONOMER.
- a peptide + L-glutamate <-> a L-glutamyl peptide + H2O in the intracellular. MNXR61748_i (EC 3.4.11.7), encoded by MetaCyc_GHAD_142_MONOMER.
- H2O + a O-sialoglycoprotein <-> a peptide in the intracellular. MNXR61809_i (EC 3.4.24.57), encoded by MetaCyc_GHAD_1651_MONOMER or MetaCyc_GHAD_1649_MONOMER.
- H2O + protein polypeptide chain <-> a peptide + dipeptide in the intracellular. MNXR61754_i (EC 3.4.14.11), encoded by MetaCyc_GHAD_1631_MONOMER.
- H2O + tripeptide <-> an L-amino acid + dipeptide in the intracellular. MNXR61746_i (EC 3.4.11.4), encoded by MetaCyc_GHAD_647_MONOMER.
- an L-amino acid + L-aspartate(1-) <-> a dipetide with aspartate at N-terminal + H2O in the intracellular. MNXR36924_i (EC 3.4.13.21), encoded by MetaCyc_GHAD_573_MONOMER or MetaCyc_GHAD_823_MONOMER or MetaCyc_GHAD_1818_MONOMER.
- L-proline + an L-amino acid <-> a dipeptide with proline at carboxy terminal + H2O in the intracellular. MNXR36926_i (EC 3.4.13.9), encoded by MetaCyc_GHAD_464_MONOMER or MetaCyc_GHAD_1434_MONOMER or MetaCyc_GHAD_1602_MONOMER.
- H2O + a peptide with a leader sequence <-> a leader sequence + a peptide in the intracellular. MNXR61786_i (EC 3.4.21.89), encoded by MetaCyc_GHAD_155_MONOMER or MetaCyc_GHAD_1015_MONOMER or MetaCyc_GHAD_1619_MONOMER.
- H2O + peptidoglycan <-> N-acetylmuramate + a peptide in the intracellular. MNXR61806_i (EC 3.4.24.32, 3.5.1.28), encoded by MetaCyc_GHAD_60_MONOMER or MetaCyc_GHAD_532_MONOMER or MetaCyc_GHAD_698_MONOMER or MetaCyc_GHAD_699_MONOMER or MetaCyc_GHAD_1556_MONOMER.
- thioredoxin + ribonucleoside diphosphate <-> thioredoxin disulfide + H2O + 2'-deoxyribonucleoside diphosphate in the intracellular. 2'-Deoxyribonucleoside diphosphate:oxidized-thioredoxin 2'-oxidoreductase (EC 1.17.4.1), encoded by MetaCyc_GHAD_387_MONOMER or MetaCyc_GHAD_389_MONOMER or MetaCyc_GHAD_1172_MONOMER or MetaCyc_GHAD_1174_MONOMER.
- H(+) + ATP + ribonucleoside diphosphate <-> ribonucleoside triphosphate + ADP in the intracellular. ATP:nucleoside-diphosphate phosphotransferase (EC 2.7.4.6), encoded by MetaCyc_GHAD_703_MONOMER.
- 2 H(+) + diphosphate(3-) + AMP + a [tRNAIle2]-2-lysidine34 <-> a [tRNAIle2]-cytidine34 + ATP + L-lysinium(1+) in the intracellular. MNXR63196_i (EC 6.3.4.19), encoded by MetaCyc_GHAD_11_MONOMER.
- a biotinylated [BCCP monomer] + diphosphate(3-) + AMP <-> a [biotin-carboxyl-carrier protein monomer] + ATP + biotin in the intracellular. MNXR20176_i (EC 6.3.4.15), encoded by MetaCyc_GHAD_1158_MONOMER.
- diphosphate(3-) + a carboxy-adenylated-[ThiS sulfur-carrier protein] <-> a ThiS sulfur-carrier protein + ATP in the intracellular. MNXR24017_i (EC 2.7.7.73), no gene assigned.
- 2-iminoacetate + 1-deoxy-D-xylulose 5-phosphate(2-) + a thiocarboxy-adenylated-[ThiS-Protein] <-> a ThiS sulfur-carrier protein + 2 H2O + (R,Z)- 2-(2-carboxy-4-methylthiazol-5(2H)-ylidene)ethyl phosphate in the intracellular. MNXR24802_i (EC 2.8.1.10), no gene assigned.
- acetate + ATP + a [citrate-lyase] (thiol form) <-> diphosphate(3-) + AMP + a [citrate-lyase] (acetyl form) in the intracellular. MNXR20224_i (EC 6.2.1.22), encoded by MetaCyc_GHAD_939_MONOMER.
- S-acetylphosphopantotheine(2-) + a [citrate-lyase] (thiol form) <-> D-pantetheine 4'-phosphate + a [citrate-lyase] (acetyl form) in the intracellular. MNXR19391_i (EC 2.3.1.49), no gene assigned.
- 6 H2O + a [citrate-lyase] (acetyl form) <-> 6 acetate + a [citrate-lyase] (thiol form) in the intracellular. MNXR20227_i (EC 3.1.2.16), no gene assigned.
- H2O + peptidoglycan <-> H(+) + a deacetylated peptidoglycan + acetate in the intracellular. MNXR62346_i (EC 3.5.1.104), encoded by MetaCyc_GHAD_1167_MONOMER.
- 2 H(+) + acetate + L-selenocysteine zwitterion <-> H(+) + O-acetyl-L-serine zwitterion + hydrogen selenide in the intracellular. O3-Acetyl-L-serine acetate-lyase (adding hydrogen sulfide) (EC 2.5.1.47), encoded by MetaCyc_GHAD_1435_MONOMER.
- H2O + 13-[O(2')-β-D-glucopyranosyl-β-D-glucopyranosyloxy]docosanoate O(6'')-acetate <-> H(+) + acetate + 13-[O(2')-β-D-glucopyranosyl-β-D-glucopyranosyloxy]docosanoate in the intracellular. MNXR61934_i (EC 3.1.1.6), encoded by MetaCyc_GHAD_783_MONOMER.
- a sophorosyloxyfatty acid 6',6''-diacetate: + H2O <-> a sophorosyloxyfatty acid O(6'')-acetate: + acetate + H(+) in the intracellular. RXN-13889, encoded by MetaCyc_GHAD_783_MONOMER.
- H2O + 13-sophorosyloxydocosanoate 6',6''-diacetate <-> H(+) + acetate + 13-[O(2')-β-D-glucopyranosyl-β-D-glucopyranosyloxy]docosanoate O(6'')-acetate in the intracellular. MNXR61935_i (EC 3.1.1.6), no gene assigned.
- a sophorosyloxyfatty acid O(6'')-acetate: + H2O <-> a sophorosyloxyfatty acid: + acetate + H(+) in the intracellular. RXN-13890, encoded by MetaCyc_GHAD_783_MONOMER.
- H2O + acetyl ester <-> H(+) + acetate + a primary alcohol in the intracellular. Acetic-ester acetylhydrolase (EC 3.1.1.6), encoded by MetaCyc_GHAD_783_MONOMER.
- a primary alcohol + phosphate <-> phosphate monoester (0) + H2O in the intracellular. phosphate-monoester phosphohydrolase (EC 3.1.3.1, 3.1.3.2), encoded by MetaCyc_GHAD_1022_MONOMER or MetaCyc_GHAD_868_MONOMER or MetaCyc_GHAD_1658_MONOMER.
- 6-phospho-beta-D-galactoside + H2O <-> D-galactose 6-phosphate + a primary alcohol in the intracellular. 6-Phospho-beta-D-galactoside 6-phosphogalactohydrolase (EC 3.2.1.85), encoded by MetaCyc_GHAD_1695_MONOMER.
- H2O + glycerol 1-phosphodiester <-> H(+) + sn-glycerol 3-phosphate(2-) + a primary alcohol in the intracellular. Glycerophosphodiester glycerophosphohydrolase (EC 3.1.4.46), encoded by MetaCyc_GHAD_682_MONOMER.
- hexadecanedioyl-CoA: C37H60N7O19P3S + sn-glycerol 3-phosphate(2-) <-> CoA + 1-C16:0-DCA-2-LPA: C19H35O9P in the intracellular. RXN-13805, encoded by MetaCyc_GHAD_52_MONOMER or MetaCyc_GHAD_743_MONOMER.
- an MDO-6-(glycerophospho)-D-glucose + 1,2-diacyl-sn-glycerol <-> an MDO-O-glucose + sn-glycerol 3-phosphate(2-) in the intracellular. MNXR62064_i (EC 2.7.8.20), encoded by MetaCyc_GHAD_642_MONOMER or MetaCyc_GHAD_655_MONOMER.
- an MDO-6-(glycerophospho)-D-glucose + an MDO-O-glucose <-> an MDO-6-(glycerophospho)-D-glucose + an MDO-O-glucose in the intracellular. MNXR20623_i (EC 2.7.8.21), encoded by MetaCyc_GHAD_642_MONOMER or MetaCyc_GHAD_655_MONOMER.
- H(+) + ADP + 3-(3-sn-phosphatidyl)-sn-glycerol 1-phosphate <-> ATP + sn-glycerol 3-phosphate(2-) in the intracellular. MNXR63889_i, encoded by MetaCyc_GHAD_606_MONOMER.
- sn-glycerol 1-phosphate(2-) + a diacylglycerol prolipoprotein <-> a prolipoprotein + sn-glycerol 3-phosphate(2-) in the intracellular. MNXR63856_i, encoded by MetaCyc_GHAD_519_MONOMER.
- a prolipoprotein + H2O <-> a cleaved lipoprotein signal peptide + lipoprotein in the intracellular. MNXR61799_i (EC 3.4.23.36), encoded by MetaCyc_GHAD_671_MONOMER.
- L-glutamine residue + sn-glycerol 3-phosphate(2-) <-> an ubiquinol + glycerone phosphate in the intracellular. MNXR63900_i (EC 1.1.5.3), encoded by MetaCyc_GHAD_1488_MONOMER.
- beta-D-glucose + L-glutamine residue <-> an ubiquinol + D-glucono-1,5-lactone in the intracellular. MNXR61961_i (EC 1.1.5.2), no gene assigned.
- (S)-dihydroorotate + L-glutamine residue <-> an ubiquinol + orotate in the intracellular. MNXR63948_i (EC 1.3.5.2, 1.3.99.11), no gene assigned.
- pyruvate + glycerone phosphate <-> glycerone + phosphoenolpyruvate in the intracellular. Phosphoenolpyruvate:glycerone phosphotransferase (EC 2.7.1.121), encoded by MetaCyc_GHAD_1169_MONOMER.
- pyruvate + 3'-phospho-L-histidine <-> a [protein]-L-histidine + phosphoenolpyruvate in the intracellular. MNXR61613_i (EC 2.7.3.9), encoded by MetaCyc_GHAD_1169_MONOMER.
- 3'-phospho-L-histidine + alpha-lactose <-> lactose 6-phosphate + a [protein]-L-histidine in the intracellular. MNXR62005_i (EC 2.7.1.69), encoded by MetaCyc_GHAD_193_MONOMER or MetaCyc_GHAD_194_MONOMER or MetaCyc_GHAD_195_MONOMER or MetaCyc_GHAD_509_MONOMER or MetaCyc_GHAD_551_MONOMER or MetaCyc_GHAD_552_MONOMER or MetaCyc_GHAD_553_MONOMER or MetaCyc_GHAD_555_MONOMER or MetaCyc_GHAD_697_MONOMER or MetaCyc_GHAD_1118_MONOMER or MetaCyc_GHAD_1119_MONOMER or MetaCyc_GHAD_1120_MONOMER or MetaCyc_GHAD_1507_MONOMER or MetaCyc_GHAD_1508_MONOMER or MetaCyc_GHAD_1509_MONOMER or MetaCyc_GHAD_1534_MONOMER or MetaCyc_GHAD_1535_MONOMER or MetaCyc_GHAD_1536_MONOMER or MetaCyc_GHAD_1595_MONOMER or MetaCyc_GHAD_1696_MONOMER or MetaCyc_GHAD_1697_MONOMER or MetaCyc_GHAD_1724_MONOMER or MetaCyc_GHAD_1725_MONOMER or MetaCyc_GHAD_1751_MONOMER or MetaCyc_GHAD_1805_MONOMER or MetaCyc_GHAD_1806_MONOMER or MetaCyc_GHAD_1807_MONOMER or MetaCyc_GHAD_1843_MONOMER.
- H2O + a [protein]-L-histidine + D-fructofuranose 1-phosphate(2-) <-> keto-D-fructose + 3'-phospho-L-histidine in the intracellular. MNXR61950_i (EC 2.7.1.69), encoded by MetaCyc_GHAD_193_MONOMER or MetaCyc_GHAD_194_MONOMER or MetaCyc_GHAD_195_MONOMER or MetaCyc_GHAD_509_MONOMER or MetaCyc_GHAD_551_MONOMER or MetaCyc_GHAD_552_MONOMER or MetaCyc_GHAD_553_MONOMER or MetaCyc_GHAD_555_MONOMER or MetaCyc_GHAD_697_MONOMER or MetaCyc_GHAD_1118_MONOMER or MetaCyc_GHAD_1119_MONOMER or MetaCyc_GHAD_1120_MONOMER or MetaCyc_GHAD_1507_MONOMER or MetaCyc_GHAD_1508_MONOMER or MetaCyc_GHAD_1509_MONOMER or MetaCyc_GHAD_1534_MONOMER or MetaCyc_GHAD_1535_MONOMER or MetaCyc_GHAD_1536_MONOMER or MetaCyc_GHAD_1595_MONOMER or MetaCyc_GHAD_1696_MONOMER or MetaCyc_GHAD_1697_MONOMER or MetaCyc_GHAD_1724_MONOMER or MetaCyc_GHAD_1725_MONOMER or MetaCyc_GHAD_1751_MONOMER or MetaCyc_GHAD_1805_MONOMER or MetaCyc_GHAD_1806_MONOMER or MetaCyc_GHAD_1807_MONOMER or MetaCyc_GHAD_1843_MONOMER.
- H(+) + ADP + beta-D-fructofuranose 6-phosphate(2-) <-> keto-D-fructose + ATP in the intracellular. MNXR37417_i (EC 2.7.1.4), encoded by MetaCyc_GHAD_1592_MONOMER.
- sucrose + 3'-phospho-L-histidine <-> a [protein]-L-histidine + sugar phosphate in the intracellular. MNXR61610_i (EC 2.7.1.69), encoded by MetaCyc_GHAD_193_MONOMER or MetaCyc_GHAD_194_MONOMER or MetaCyc_GHAD_195_MONOMER or MetaCyc_GHAD_509_MONOMER or MetaCyc_GHAD_551_MONOMER or MetaCyc_GHAD_552_MONOMER or MetaCyc_GHAD_553_MONOMER or MetaCyc_GHAD_555_MONOMER or MetaCyc_GHAD_697_MONOMER or MetaCyc_GHAD_1118_MONOMER or MetaCyc_GHAD_1119_MONOMER or MetaCyc_GHAD_1120_MONOMER or MetaCyc_GHAD_1507_MONOMER or MetaCyc_GHAD_1508_MONOMER or MetaCyc_GHAD_1509_MONOMER or MetaCyc_GHAD_1534_MONOMER or MetaCyc_GHAD_1535_MONOMER or MetaCyc_GHAD_1536_MONOMER or MetaCyc_GHAD_1595_MONOMER or MetaCyc_GHAD_1696_MONOMER or MetaCyc_GHAD_1697_MONOMER or MetaCyc_GHAD_1724_MONOMER or MetaCyc_GHAD_1725_MONOMER or MetaCyc_GHAD_1751_MONOMER or MetaCyc_GHAD_1805_MONOMER or MetaCyc_GHAD_1806_MONOMER or MetaCyc_GHAD_1807_MONOMER or MetaCyc_GHAD_1843_MONOMER.
- fluoroacetaldehyde + glycerone phosphate <-> 5-fluoro-5-deoxy-d-ribulose-1-phosphate in the intracellular. MNXR21689_i, no gene assigned.
- 5-fluoro-5-deoxy-D-ribose-1-phosphate <-> 5-fluoro-5-deoxy-d-ribulose-1-phosphate in the intracellular. MNXR21688_i (EC 5.3.1.-), no gene assigned.
- citrate + acetyl-CoA(4-) <-> (3S)-citryl-CoA(6-) + acetate in the intracellular. Acetyl-CoA:citrate CoA-transferase (EC 2.8.3.10), encoded by MetaCyc_GHAD_936_MONOMER.
- citrate + a [citrate-lyase] (acetyl form) <-> a [citrate-lyase] (citryl form) + acetate in the intracellular. MNXR20229_i (EC 2.8.3.10), encoded by MetaCyc_GHAD_934_MONOMER or MetaCyc_GHAD_936_MONOMER.
- oxaloacetate + a [citrate-lyase] (acetyl form) <-> a [citrate-lyase] (citryl form) in the intracellular. MNXR20228_i (EC 4.1.3.34), encoded by MetaCyc_GHAD_934_MONOMER or MetaCyc_GHAD_935_MONOMER.
- H2O + 8-oxo-GTP <-> H(+) + diphosphate(3-) + 8-oxo-GMP in the intracellular. MNXR9934_i (EC 3.5.4.25, 3.6.1.-, 3.6.1.19, 3.6.1.55, 3.6.1.56), no gene assigned.
- 2 H(+) + a citrate lyase apo-[acyl-carrier protein] + 2'-(5''-triphosphoribosyl)-3'-dephospho-CoA <-> diphosphate(3-) + a citrate lyase holo-[acyl-carrier protein] in the intracellular. MNXR61616_i (EC 2.7.7.61), encoded by MetaCyc_GHAD_937_MONOMER.
- 5'-chloro-5'-deoxyadenosine + phosphate <-> 5-chloro-5-deoxyribose 1-phosphate + adenine in the intracellular. MNXR21667_i (EC 2.4.2.1), encoded by MetaCyc_GHAD_731_MONOMER or MetaCyc_GHAD_732_MONOMER.
- 5'-deoxy-5'-fluoroadenosine + phosphate <-> 5-fluoro-5-deoxy-D-ribose-1-phosphate + adenine in the intracellular. MNXR21687_i (EC 2.4.2.1), encoded by MetaCyc_GHAD_731_MONOMER or MetaCyc_GHAD_732_MONOMER.
- adenine + 2'-(5''-triphosphoribosyl)-3'-dephospho-CoA <-> ATP + 3'-dephospho-CoA(2-) in the intracellular. ATP:3'-dephospho-CoA 5-triphosphoribosyltransferase (EC 2.7.8.25), encoded by MetaCyc_GHAD_927_MONOMER.
- S-adenosyl-L-homocysteine + a methylated ribosomal protein L11 <-> S-adenosyl-L-methionine + a non-methylated ribosomal protein L11 in the intracellular. MNXR24277_i, encoded by MetaCyc_GHAD_1753_MONOMER.
- H(+) + 5-methylcytosine967 in 16S rRNA + S-adenosyl-L-homocysteine <-> cytosine967 in 16S rRNA + S-adenosyl-L-methionine in the intracellular. MNXR57390_i (EC 2.1.1.176), encoded by MetaCyc_GHAD_985_MONOMER or MetaCyc_GHAD_1443_MONOMER.
- H(+) + S-adenosyl-L-homocysteine + a tRNA containing 5-methyluridine54 <-> S-adenosyl-L-methionine + a tRNA uridine54 in the intracellular. MNXR64212_i (EC 2.1.1.35), encoded by MetaCyc_GHAD_1146_MONOMER or MetaCyc_GHAD_1414_MONOMER.
- H(+) + N2-methylguanine1207 in 16S rRNA + S-adenosyl-L-homocysteine <-> guanine1207 in 16S rRNA + S-adenosyl-L-methionine in the intracellular. MNXR57387_i (EC 2.1.1.172), encoded by MetaCyc_GHAD_972_MONOMER.
- H(+) + S-adenosyl-L-homocysteine + N1-methylguanine9 in tRNA <-> guanine9 in tRNA + S-adenosyl-L-methionine in the intracellular. MNXR57541_i (EC 2.1.1.221), encoded by MetaCyc_GHAD_691_MONOMER.
- H(+) + S-adenosyl-L-homocysteine + N1-methylguanine37 in tRNA <-> guanine37 in tRNA + S-adenosyl-L-methionine in the intracellular. MNXR57540_i (EC 2.1.1.228), encoded by MetaCyc_GHAD_691_MONOMER.
- H(+) + DNA-6-Methyl-Amino-Purines + S-adenosyl-L-homocysteine <-> DNA-Adenines + S-adenosyl-L-methionine in the intracellular. R02961 (EC 2.1.1.72), encoded by MetaCyc_GHAD_138_MONOMER.
- S-adenosyl-L-homocysteine + a methylated methyl acceptor <-> S-adenosyl-L-methionine + a demethylated methyl acceptor in the intracellular. MNXR49698_i (EC 2.1.1.-), no gene assigned.
- H2O + formyl-isoglutamine <-> formate + L-isoglutamine in the intracellular. MNXR22864_i, no gene assigned.
- ADP + an N10-formyl-tetrahydrofolate + phosphate <-> a tetrahydrofolate-glutamate + ATP + formate in the intracellular. MNXR22734_i (EC 6.3.4.3), encoded by MetaCyc_GHAD_955_MONOMER or MetaCyc_GHAD_1833_MONOMER.
- H2O + formyl-L-methionyl peptide <-> H(+) + formate + methionyl peptide in the intracellular. Formyl-L-methionyl peptide amidohydrolase (EC 3.5.1.88), encoded by MetaCyc_GHAD_710_MONOMER or MetaCyc_GHAD_1730_MONOMER.
- H(+) + N(2)-formyl-N(1)-(5-phospho-D-ribosyl)glycinamide(2-) + ADP + phosphate <-> ATP + formate + N(1)-(5-phospho-D-ribosyl)glycinamide(1-) in the intracellular. glycinamide ribonucleotide transformylase (EC 2.1.2.-), encoded by MetaCyc_GHAD_63_MONOMER.
- H2O + GTP <-> H(+) + formate + 7,8-dihydroneopterin 3'-triphosphate(4-) in the intracellular. GTP 7,8-8,9-dihydrolase (EC 3.5.4.16), encoded by MetaCyc_GHAD_854_MONOMER.
- a tetrahydrofolate-glutamate + ATP + L-glutamate <-> a tetrahydrofolate-glutamate + ADP + phosphate in the intracellular. MNXR37108_i (EC 6.3.2.17), no gene assigned.
- H(+) + NH4(+) <-> NH4(+) in the intracellular. MNXR24226_i, no gene assigned.
- H(+) + NH4(+) + a 5-oxoprolyl-peptide <-> an L-glutaminyl-peptide in the intracellular. MNXR61966_i (EC 2.3.2.5), encoded by MetaCyc_GHAD_457_MONOMER.
- H2O + dioxygen + a D-amino acid <-> NH4(+) + hydrogen peroxide + a 2-oxocarboxylate in the intracellular. D-Amino-acid:oxygen oxidoreductase (deaminating) (EC 1.4.3.2, 1.4.3.3), encoded by MetaCyc_GHAD_769_MONOMER.
- H(+) + 2-iminoacetate + H2O <-> NH4(+) + glyoxylate in the intracellular. MNXR62931_i (EC 1.4.3.19), no gene assigned.
- H2O + sarcosine + dioxygen <-> hydrogen peroxide + methylammonium + glyoxylate in the intracellular. sarcosine:oxygen oxidoreductase (deaminating) (EC 1.4.3.19), encoded by MetaCyc_GHAD_769_MONOMER.
- H2O + N-ethylglycine zwitterion + dioxygen <-> hydrogen peroxide + glyoxylate + ethylamine in the intracellular. N-ethylglycine:oxygen oxidoreductase (deaminating) (EC 1.4.3.19), encoded by MetaCyc_GHAD_769_MONOMER.
- NH4(+) + hydrogen peroxide + pyruvate <-> D-alanine zwitterion + H2O + dioxygen in the intracellular. D-alanine:oxygen oxidoreductase (deaminating) (EC 1.4.3.19, 1.4.3.3), no gene assigned.
- H(+) + a peptidoglycan with D,D cross-link (E. faecium) + 4 D-alanine zwitterion + Undecaprenyl diphosphate <-> 2 a peptidoglycan dimer (E. faeciums) + 3 H2O in the intracellular. MNXR62358_i (EC 3.4.16.4), encoded by MetaCyc_GHAD_289_MONOMER or MetaCyc_GHAD_290_MONOMER or MetaCyc_GHAD_850_MONOMER or MetaCyc_GHAD_1557_MONOMER.
- H(+) + a peptidoglycan dimer (E. faeciums) + Undecaprenyl diphosphate <-> 2 N-acetylmuramoyl-L-alanyl-D-isoglutaminyl-N-(β-D-asparaginyl)-L-lysyl-D-alanyl-D-alanine-diphosphoundecaprenyl-N-acetylglucosamine in the intracellular. MNXR62357_i (EC 2.4.1.129), no gene assigned.
- a peptidoglycan dimer (meso-diaminopimelate containing) + 2 H2O <-> a peptidoglycan with D,D cross-links (meso-diaminopimelate containing) + 2 D-alanine zwitterion + Undecaprenyl diphosphate in the intracellular. MNXR62348_i (EC 3.4.16.4), encoded by MetaCyc_GHAD_289_MONOMER or MetaCyc_GHAD_290_MONOMER or MetaCyc_GHAD_850_MONOMER or MetaCyc_GHAD_1557_MONOMER.
- H(+) + a peptidoglycan with D,D cross-link (S. aureus) + 4 D-alanine zwitterion + Undecaprenyl diphosphate <-> 2 a peptidoglycan dimer (S. aureus) + 3 H2O in the intracellular. MNXR62278_i (EC 3.4.16.4), encoded by MetaCyc_GHAD_289_MONOMER or MetaCyc_GHAD_290_MONOMER or MetaCyc_GHAD_850_MONOMER or MetaCyc_GHAD_1557_MONOMER.
- D-alanine zwitterion + a N-acetylglucosamine--N-acetylmuramyl-(tetrapeptide) pyrophosphoryl-undecaprenol <-> a lipid II + H2O in the intracellular. MNXR19851_i (EC 3.4.16.4), encoded by MetaCyc_GHAD_289_MONOMER or MetaCyc_GHAD_290_MONOMER or MetaCyc_GHAD_850_MONOMER or MetaCyc_GHAD_1557_MONOMER.
- H(+) + a peptidoglycan tetramer with L,D cross-links (L-lys-D-Asn-L-Lys) + 4 D-alanine zwitterion + Undecaprenyl diphosphate <-> 2 a peptidoglycan dimer (tetrapeptide) + 3 H2O in the intracellular. MNXR62356_i (EC 3.4.16.-), no gene assigned.
- H(+) + a peptidoglycan dimer (tetrapeptide) + Undecaprenyl diphosphate <-> 2 N-acetylmuramoyl-L-alanyl-D-isoglutaminyl-N-(β-D-asparaginyl)-L-lysyl-D-alanine-diphosphoundecaprenyl-N-acetylglucosamine in the intracellular. MNXR62355_i (EC 2.4.1.129), no gene assigned.
- N-acetylmuramoyl-L-alanyl-D-isoglutaminyl-N-(β-D-asparatyl)-L-lysyl-D-alanine-diphosphoundecaprenyl-N-acetylglucosamine + NH4(+) <-> N-acetylmuramoyl-L-alanyl-D-isoglutaminyl-N-(β-D-asparaginyl)-L-lysyl-D-alanine-diphosphoundecaprenyl-N-acetylglucosamine + H2O in the intracellular. MNXR21402_i, no gene assigned.
- D-alanine zwitterion + UDP-N-acetylmuramoyl-L-alanyl-γ-D-glutamyl-L-lysyl-D-alanine <-> UDP-N-acetylmuramoyl-L-alanyl-gamma-D-glutamyl-L-lysyl-D-alanyl-D-alanine(3-) + H2O in the intracellular. MNXR35070_i (EC 3.4.17.14), no gene assigned.
- UDP-N-acetylmuramoyl-L-alanyl-gamma-D-glutamyl-L-lysyl-D-alanyl-D-alanine(3-) + ditrans,octacis-undecaprenyl phosphate <-> undecaprenyldiphosphonato-N-acetylmuramoyl-L-alanyl-D-gamma-glutamyl-L-lysyl-D-alanyl-D-alanine + UMP(2-) in the intracellular. MNXR36198_i (EC 2.7.8.13), encoded by MetaCyc_GHAD_1472_MONOMER.
- H(+) + 2 H(+) + UMP(2-) + 2 phosphate <-> UTP (3-) + 2 H2O in the intracellular. MNXR14429_i (EC 3.1.3.2, 3.6.1.29, 3.6.1.5), no gene assigned.
- H2O + an oxidized flavodoxin + dUTP(3-) <-> UTP (3-) + a reduced flavodoxin in the intracellular. MNXR24364_i, no gene assigned.
- H2O + dGTP(3-) + an oxidized flavodoxin <-> a reduced flavodoxin + GTP in the intracellular. MNXR24366_i, no gene assigned.
- H2O + dCTP(3-) + an oxidized flavodoxin <-> a reduced flavodoxin + CTP(3-) in the intracellular. MNXR24363_i, no gene assigned.
- H2O + dATP + an oxidized flavodoxin <-> ATP + a reduced flavodoxin in the intracellular. MNXR24365_i, no gene assigned.
- 2 H2O + CTP(3-) <-> H(+) + 2 H(+) + CMP + 2 phosphate in the intracellular. MNXR9881_i (EC 3.6.1.5), no gene assigned.
- UMP(2-) + H2O <-> uridine + phosphate in the intracellular. RXN-14025, encoded by MetaCyc_GHAD_711_MONOMER.
- ditrans,octacis-undecaprenyl phosphate + UDP-N-acetylmuramoyl-L-alanyl-γ-D-glutamyl-L-lysyl-D-alanine <-> N-acetylmuramoyl-L-alanyl-γ-D-glutamyl-L-lysyl- D-alanyl-diphosphoundecaprenol + UMP(2-) in the intracellular. MNXR37391_i (EC 2.7.8.13), encoded by MetaCyc_GHAD_1472_MONOMER.
- H(+) + N-acetylmuramoyl-L-alanyl-D-glutamyl-L-lysyl-D-alanine-diphosphoundecaprenyl-N-acetylglucosamine + UDP <-> N-acetylmuramoyl-L-alanyl-γ-D-glutamyl-L-lysyl- D-alanyl-diphosphoundecaprenol + UDP-N-acetyl-alpha-D-glucosamine(2-) in the intracellular. MNXR62354_i (EC 2.4.1.227), encoded by MetaCyc_GHAD_1244_MONOMER.
- UDP + N-acetyl-α-D-glucosaminide- <-> UDP-N-acetyl-alpha-D-glucosamine(2-) + β-D-glucuronosyl- in the intracellular. MNXR62417_i (EC 2.4.1.212), encoded by MetaCyc_GHAD_1958_MONOMER or MetaCyc_GHAD_1959_MONOMER.
- UDP + β-D-glucuronosyl- <-> UDP-alpha-D-glucuronate(3-) + N-acetyl-α-D-glucosaminide- in the intracellular. MNXR61556_i (EC 2.4.1.212), encoded by MetaCyc_GHAD_1958_MONOMER or MetaCyc_GHAD_1959_MONOMER.
- H(+) + N-acetylglucosamine--N-acetylmuramyl-(pentapeptide) pyrophosphoryl-decaprenol + UDP <-> N-acetylmuramoyl-pentapeptide-diphospho-decaprenol + UDP-N-acetyl-alpha-D-glucosamine(2-) in the intracellular. MNXR62270_i (EC 2.4.1.227), encoded by MetaCyc_GHAD_1244_MONOMER.
- UDP-N-acetylmuramoyl-L-alanyl-D-glutamyl-6-carboxy-L-lysyl-D-alanyl-D-alanine + trans,octacis-decaprenyl phosphate <-> N-acetylmuramoyl-pentapeptide-diphospho-decaprenol + UMP(2-) in the intracellular. MNXR62269_i (EC 2.7.8.-), encoded by MetaCyc_GHAD_1472_MONOMER.
- H(+) + UDP-N-acetylmuramoyl-L-alanyl-gamma-D-glutamyl-L-lysyl-D-alanyl-D-alanine(3-) + ADP + phosphate <-> ATP + D-alanyl-D-alanine + UDP-N-acetylmuramoyl-L-alanyl-D-gamma-glutamyl-L-lysine(3-) in the intracellular. MNXR26369_i (EC 6.3.2.10), encoded by MetaCyc_GHAD_1204_MONOMER.
- UDP-N-acetylmuramoyl-L-alanyl-gamma-D-glutamyl-L-lysyl-D-alanyl-D-alanine(3-) + Ala-tRNA(Ala) <-> UDP-N-acetylmuramoyl-L-alanyl-gamma-D-glutamyl-N(6)-(L-alanyl)-L-lysyl-D-alanyl-D-alaninate + tRNA(Ala) in the intracellular. MNXR61514_i (EC 2.3.2.10), encoded by MetaCyc_GHAD_543_MONOMER or MetaCyc_GHAD_948_MONOMER.
- 2 H(+) + UDP-N-acetylmuramoyl-L-alanyl-D-glutamyl-N6-(L-alanyl-L-seryl)-L-lysyl-D-alanyl-D-alanine + tRNA(Ser) <-> UDP-N-acetylmuramoyl-L-alanyl-gamma-D-glutamyl-N(6)-(L-alanyl)-L-lysyl-D-alanyl-D-alaninate + L-seryl-tRNA(Ser) in the intracellular. MNXR62351_i (EC 2.3.2.-), no gene assigned.
- 4 H2O + 2 a peptidoglycan dimer (mycobacteria) <-> H(+) + a peptidoglycan with D,D cross-links (mycobacteria) + 4 D-alanine zwitterion + ω, mono-trans,octa-cis-decaprenyl diphosphate in the intracellular. MNXR21182_i, encoded by MetaCyc_GHAD_1813_MONOMER.
- H(+) + ω, mono-trans,octa-cis-decaprenyl diphosphate + a peptidoglycan dimer (mycobacteria) <-> 2 N-acetylglucosamine--N-acetylmuramyl-(pentapeptide) pyrophosphoryl-decaprenol in the intracellular. MNXR21372_i (EC 2.4.1.-), encoded by MetaCyc_GHAD_1813_MONOMER.
- 4 H2O + 2 a peptidoglycan dimer (mycobacteria) <-> H(+) + a peptidoglycan with L,D cross-links (mycobacteria) + 4 D-alanine zwitterion + ω, mono-trans,octa-cis-decaprenyl diphosphate in the intracellular. MNXR21181_i, no gene assigned.
- undecaprenyldiphosphonato-N-acetyl-(N-acetylglucosaminyl)muramoyl-L-alanyl-gamma-D-glutamyl-L-lysyl-D-alanyl-D-alanine + peptidoglycan <-> peptidoglycan + Undecaprenyl diphosphate in the intracellular. MNXR61525_i (EC 2.4.1.129), encoded by MetaCyc_GHAD_1813_MONOMER.
- H(+) + a peptidoglycan dimer (meso-diaminopimelate containing) + Undecaprenyl diphosphate <-> 2 N-acetylmuramoyl-L-alanyl-D-glutamyl-meso-2,6-diaminopimelyl-D-alanyl-D-alanine-diphosphoundecaprenyl-N-acetylglucosamine in the intracellular. MNXR63920_i (EC 2.4.1.129), encoded by MetaCyc_GHAD_1473_MONOMER.
- 2 Fe(2+) + 2 dioxygen <-> 2 Fe(3+) + 2 superoxide in the intracellular. MNXR22215_i, no gene assigned.
- H(+) + Fe(2+) + hydrogen peroxide <-> Fe(3+) + H2O + hydroxyl in the intracellular. MNXR62621_i, no gene assigned.
- H(+) + 8-oxo-GTP <-> GTP + hydroxyl in the intracellular. MNXR62371_i, no gene assigned.
- H(+) + 8-oxo-dGTP <-> dGTP(3-) + hydroxyl in the intracellular. MNXR62372_i, no gene assigned.
- 2 H(+) + 2 superoxide <-> hydrogen peroxide + dioxygen in the intracellular. superoxide:superoxide oxidoreductase (EC 1.15.1.1), encoded by MetaCyc_GHAD_1192_MONOMER.
- H(+) + 2-iminoacetate + hydrogen peroxide <-> glycine + dioxygen in the intracellular. MNXR22261_i (EC 1.4.3.19), encoded by MetaCyc_GHAD_769_MONOMER.
- an alkylamine + a [protein]-L-glutamine <-> NH4(+) + a protein-N5-alkylglutamine in the intracellular. MNXR61515_i (EC 2.3.2.13), encoded by MetaCyc_GHAD_225_MONOMER.
- H2O + [tRNAArg2]-adenosine34 <-> NH4(+) + [tRNAArg2]-inosine34 in the intracellular. MNXR24109_i (EC 3.5.4.-), encoded by MetaCyc_GHAD_224_MONOMER.
- H2O + 4-aminoimidazole <-> 2 H(+) + NH4(+) + 4-imidazolone in the intracellular. MNXR37249_i (EC 3.5.4.8), no gene assigned.
- H(+) + H2O + 4-imidazolone <-> N-formimidoylglycine zwitterion in the intracellular. MNXR37275_i (EC 3.5.2.-), no gene assigned.
- H(+) + N-acetylmuramoyl-L-alanyl-D-glutamyl-L-lysyl-D-alanine-diphosphoundecaprenyl-N-acetylglucosamine + NH4(+) <-> H(+) + N-acetylmuramoyl-L-alanyl-D-isoglutaminyl-L-lysyl-D-alanyl-diphosphoundecaprenyl-N-acetylglucosamine + H2O in the intracellular. MNXR21404_i, no gene assigned.
- H(+) + N-acetylmuramoyl-L-alanyl-D-isoglutaminyl-N-(β-D-asparatyl)-L-lysyl-D-alanine-diphosphoundecaprenyl-N-acetylglucosamine + ADP + phosphate <-> N-acetylmuramoyl-L-alanyl-D-isoglutaminyl-L-lysyl-D-alanyl-diphosphoundecaprenyl-N-acetylglucosamine + ATP + D-aspartate(1-) in the intracellular. MNXR21403_i (EC 6.3.1.12), no gene assigned.
- H(+) + H2O + undecaprenyldiphospho-N-acetyl-(N-acetylglucosaminyl)muramoyl-L-alanyl-D-isoglutaminyl-L-lysyl-D-alanyl-D-alanine <-> H(+) + undecaprenyldiphosphonato-N-acetyl-(N-acetylglucosaminyl)muramoyl-L-alanyl-gamma-D-glutamyl-L-lysyl-D-alanyl-D-alanine + NH4(+) in the intracellular. MNXR21398_i, no gene assigned.
- pyruvate + N-acetyl-alpha-D-mannosamine <-> N-acetylneuraminate in the intracellular. MNXR61854_i (EC 4.1.3.3), encoded by MetaCyc_GHAD_258_MONOMER.
- pyruvate + an electron-transfer-related quinol <-> an electron-transfer-related quinone + (R)-lactate in the intracellular. MNXR49244_i (EC 1.1.5.-), no gene assigned.
- 2 a biotinylated [BCCP monomer] <-> a biotinylated [BCCP dimer] in the intracellular. MNXR22800_i, no gene assigned.